Path2Models BMID000000141836: D-Glutamine and D-glutamate metabolism
Organism: Bacillus subtilis (strain 168)
7 reactions and 13 genes.
The model assigns no subsystems; reactions are grouped by the KEGG pathway of their KEGG reaction, so a group may be only a fragment of its pathway. Arrows are two-way because the pipeline did not curate directions.

1. L-Glutamine amidohydrolase, EC 1.4.1.13, 1.4.7.1, 3.5.1.2, 3.5.1.38, 4.3.3.6, 6.3.5.4, 6.3.5.5
   H2O + L-glutamine zwitterion ⇌ NH4(+) + L-glutamate  (intracellular)
   Genes: glsA or glsB or glnA

2. L-glutamate:NAD+ oxidoreductase (deaminating), EC 1.4.1.2, 1.4.1.3, 1.4.1.4
   H2O + NAD(+) + L-glutamate ⇌ H(+) + NADH(2-) + NH4(+) + 2-oxoglutarate  (intracellular)
   Genes: gudB or rocG or yhdR or gltB or gltA or aspB

3. L-Glutamate:NADP+ oxidoreductase (deaminating), EC 1.4.1.13, 1.4.1.2, 1.4.1.3, 1.4.1.4
   H2O + NADP(+) + L-glutamate ⇌ H(+) + NH4(+) + 2-oxoglutarate + NADPH  (intracellular)
   Genes: yhdR or gltB or gltA or aspB or gudB or rocG

4. D-Glutamine amidohydrolase, EC 3.5.1.2, 3.5.1.35, 3.5.1.38
   NH4(+) + D-glutamate ⇌ D-glutamine + H2O  (intracellular)
   Genes: glsA or glsB

5. glutamate racemase, EC 5.1.1.3
   L-glutamate ⇌ D-glutamate  (intracellular)
   Genes: murI or rcmE

6. UDP-N-acetylmuramoyl-L-alanine:D-glutamate ligase(ADP-forming), EC 6.3.2.9
   H(+) + ADP + phosphate + UDP-N-acetylmuramoyl-L-alanyl-D-glutamate(4-) ⇌ UDP-N-acetylmuramoyl-L-alaninate(3-) + ATP + D-glutamate  (intracellular)
   Genes: murD

7. UDP-N-acetylmuramate:L-alanine ligase (ADP-forming), EC 6.3.2.8
   H(+) + UDP-N-acetylmuramoyl-L-alaninate(3-) + ADP + phosphate ⇌ ATP + L-alanine zwitterion + UDP-N-acetyl-alpha-D-muramate  (intracellular)
   Genes: murC

Genes: gudB, rocG, yhdR, gltB, gltA, aspB, glsA, glsB, glnA, murC, murD, murI, rcmE